Tyrosine metabolism - Streptomyces sp. PAMC 26508
KEGG pathway strp00350
Organism: Streptomyces sp. PAMC 26508 (Prokaryotes > Bacteria > Actinomycetota > Streptomyces)
The steps and any description are KEGG's general ones. This genome's genes are matched to them by orthology.
Class: Metabolism > Amino acid metabolism

## Tyrosine degradation, tyrosine => homogentisate (module M00044, partly present)
(1) L-Tyrosine <=> 3-(4-Hydroxyphenyl)pyruvate. L-Tyrosine + 2-Oxoglutarate <=> 3-(4-Hydroxyphenyl)pyruvate + L-Glutamate (R00734, EC 2.6.1.1, 2.6.1.9). Catalysed by aspartate aminotransferase: F750_4244; histidinol-phosphate aminotransferase: F750_1717, F750_1912, F750_3628.
(2) 3-(4-Hydroxyphenyl)pyruvate => Homogentisate. 3-(4-Hydroxyphenyl)pyruvate + Oxygen <=> Homogentisate + CO2 (R02521, EC 1.13.11.27). Catalysed by 4-hydroxyphenylpyruvate dioxygenase: F750_2753.
(3) Homogentisate => 4-Maleylacetoacetate. Homogentisate + Oxygen <=> 4-Maleylacetoacetate (R02519, EC 1.13.11.5). Catalysed by homogentisate 1,2-dioxygenase: F750_1523, F750_7027.
(4) 4-Maleylacetoacetate => 4-Fumarylacetoacetate. Reaction R03181. No gene is listed for this step.
(5) 4-Fumarylacetoacetate => Acetoacetate + Fumarate. Acetoacetate + Fumarate <=> 4-Fumarylacetoacetate + H2O (R01364, EC 3.7.1.2). Catalysed by fumarylacetoacetase: F750_4195, F750_7025.

## Further reactions
- 5-Carboxymethyl-2-hydroxymuconate <=> 5-Carboxy-2-oxohept-3-enedioate (R04379, EC 5.3.3.10). Catalysed by 5-carboxymethyl-2-hydroxymuconate isomerase: F750_2072.
- L-Tyrosine => 3,4-Dihydroxy-L-phenylalanine. L-Tyrosine + Oxygen <=> 3,4-Dihydroxy-L-phenylalanine + H2O (R00731, EC 1.14.18.1). Catalysed by tyrosinase: F750_0607.
- 5,6-Dihydroxyindole => Indole-5,6-quinone. 2 5,6-Dihydroxyindole + Oxygen <=> 2 Indole-5,6-quinone + 2 H2O (R04884, EC 1.14.18.1). Catalysed by tyrosinase: F750_0607.
- Maleylpyruvate <=> 3-Fumarylpyruvate (R03868, EC 5.2.1.4). Catalysed by maleylpyruvate isomerase: F750_1810.
- 4-Hydroxyphenylacetaldehyde => 4-Hydroxyphenylethanol. 4-Hydroxyphenylethanol + NAD+ <=> 4-Hydroxyphenylacetaldehyde + NADH + H+ (R04304, EC 1.1.1.90). Catalysed by aryl-alcohol dehydrogenase: F750_0449.
- L-Tyrosine => Dopaquinone. 3,4-Dihydroxy-L-phenylalanine + L-Tyrosine + Oxygen <=> Dopaquinone + 3,4-Dihydroxy-L-phenylalanine + H2O (R02078, EC 1.14.18.1). Catalysed by tyrosinase: F750_0607.
- Succinate semialdehyde => Succinate. Succinate semialdehyde + NAD+ + H2O <=> Succinate + NADH + H+ (R00713, EC 1.2.1.16). Catalysed by succinate-semialdehyde dehydrogenase / glutarate-semialdehyde dehydrogenase: F750_0573, F750_4346.
- Succinate semialdehyde => Succinate. Succinate semialdehyde + NADP+ + H2O <=> Succinate + NADPH + H+ (R00714, EC 1.2.1.16, 1.2.1.79). Catalysed by succinate-semialdehyde dehydrogenase / glutarate-semialdehyde dehydrogenase: F750_0573, F750_4346.
- 3,4-Dihydroxyphenylethyleneglycol <=> 3,4-Dihydroxymandelaldehyde. 3,4-Dihydroxyphenylethyleneglycol + NAD+ <=> 3,4-Dihydroxymandelaldehyde + NADH + H+ (R04880, EC 1.1.1.1). Catalysed by S-(hydroxymethyl)glutathione dehydrogenase / alcohol dehydrogenase: F750_1516, F750_6111; alcohol dehydrogenase, propanol-preferring: F750_2535, F750_6374.
